Nicotinate and nicotinamide metabolism in Halothermothrix orenii (strain H 168 / OCM 544 / DSM 9562)
Subsystem of Path2Models BMID000000140719, a genome-scale metabolic model of Halothermothrix orenii (strain H 168 / OCM 544 / DSM 9562). It holds 18 reactions and 19 genes.
The model assigns no subsystems; reactions are grouped by the KEGG pathway of their KEGG reaction, so a group may be only a fragment of its pathway. Arrows are two-way because the pipeline did not curate directions.

reaction | equation | compartment | EC | gene rule | PMID
MNXR55085_i: L-aspartate:oxygen oxidoreductase | H(+) + hydrogen peroxide + Iminoaspartate <=> dioxygen + L-aspartate(1-) | intracellular | 1.4.3.16 | Hore_00630 or MetaCyc_GHB1_80_MONOMER | -
MNXR60407_i: L-aspartate:NADP+ oxidoreductase (deaminating) | H(+) + H(+) + Iminoaspartate + NADPH <=> L-aspartate(1-) + NADP(+) | intracellular | 1.4.1.21 | Hore_00630 | -
MNXR55081_i: L-aspartate:NAD+ oxidoreductase (deaminating) | H(+) + H(+) + NADH(2-) + Iminoaspartate <=> L-aspartate(1-) + NAD(+) | intracellular | 1.4.1.21 | Hore_00630 | -
MNXR3769_i: deamido-NAD+:ammonia ligase (AMP-forming) | H(+) + diphosphate(3-) + AMP + NAD(+) <=> NH4(+) + ATP + deamido-NAD(2-) | intracellular | 6.3.1.5, 6.3.5.1 | Hore_19030 or MetaCyc_GHB1_1969_MONOMER | -
MNXR3836_i: ATP:nicotinamide-nucleotide adenylyltransferase | H(+) + nicotinate beta-D-ribonucleotide + ATP <=> diphosphate(3-) + deamido-NAD(2-) | intracellular | 2.7.7.1, 2.7.7.18 | Hore_13410 or MetaCyc_GHB1_1393_MONOMER | -
MNXR33034_i: Deamido-NAD+:L-glutamine amido-ligase (AMP-forming) | H2O + ATP + deamido-NAD(2-) + L-glutamine zwitterion <=> H(+) + diphosphate(3-) + AMP + NAD(+) + L-glutamate | intracellular | 6.3.1.5, 6.3.5.1 | Hore_19030 or MetaCyc_GHB1_1969_MONOMER | -
MNXR3827_i: ATP:nicotinamide-nucleotide adenylyltransferase | H(+) + ATP + beta-nicotinamide D-ribonucleotide <=> diphosphate(3-) + NAD(+) | intracellular | 2.7.7.1, 2.7.7.18 | Hore_13410 | -
MNXR3759_i: ATP:NAD+ 2'-phosphotransferase | H(+) + NADP(+) + ADP <=> ATP + NAD(+) | intracellular | 2.7.1.23 | Hore_06550 or MetaCyc_GHB1_691_MONOMER | -
MNXR3771_i: NADPH:NAD+ oxidoreductase | NADPH + NAD(+) <=> NADH(2-) + NADP(+) | intracellular | 1.6.1.1, 1.6.1.2 | Hore_06550 | -
MNXR3767_i: NADP+ 2'-phosphohydrolase | H2O + NADP(+) <=> NAD(+) + phosphate | intracellular | 3.1.3.- | - | -
MNXR3745_i: NAD+ phosphohydrolase | H2O + NAD(+) <=> 2 H(+) + AMP + beta-nicotinamide D-ribonucleotide | intracellular | 3.6.1.22, 3.6.1.9, 6.5.1.2 | MetaCyc_GHB1_1792_MONOMER or MetaCyc_GHB1_1794_MONOMER | -
MNXR15016_i: Nicotinamide ribonucleotide phosphohydrolase | H2O + beta-nicotinamide D-ribonucleotide <=> beta-nicotinamide D-riboside + phosphate | intracellular | 3.1.3.5 | Hore_08830 or MetaCyc_GHB1_922_MONOMER | -
MNXR4360_i: N-Ribosylnicotinamide:orthophosphate ribosyltransferase | H(+) + nicotinamide + alpha-D-ribose 1-phosphate(2-) <=> beta-nicotinamide D-riboside + phosphate | intracellular | 2.4.2.1 | Hore_06960 | -
MNXR55770_i: Nicotinate-nucleotide:pyrophosphate phosphoribosyltransferase (carboxylating) | 2 H(+) + 5-phosphoribosyl diphosphate + quinolinate(2-) <=> diphosphate(3-) + CO(2) + nicotinate beta-D-ribonucleotide | intracellular | 2.4.2.19 | Hore_00640 or MetaCyc_GHB1_81_MONOMER | -
MNXR3870_i: Nicotinate D-ribonucleotide phosphohydrolase | nicotinate beta-D-ribonucleotide + H2O <=> beta-D-ribosylnicotinate + phosphate | intracellular | 3.1.3.5 | Hore_08830 | -
MNXR3856_i: Nicotinate D-ribonucleoside:orthophosphate ribosyltransferase | H(+) + nicotinate + alpha-D-ribose 1-phosphate(2-) <=> beta-D-ribosylnicotinate + phosphate | intracellular | 2.4.2.1 | Hore_06960 | -
MNXR55749_i: Nicotinate D-ribonucleotide:diphosphate phosphoribosyltransferase | H(+) + nicotinate + 5-phosphoribosyl diphosphate <=> diphosphate(3-) + nicotinate beta-D-ribonucleotide | intracellular | 2.4.2.11 | Hore_06990 or MetaCyc_GHB1_735_MONOMER | -
MNXR55871_i: glycerone phosphate:iminosuccinate alkyltransferase (cyclizing) | Iminoaspartate + glycerone phosphate <=> 2 H2O + quinolinate(2-) + phosphate | intracellular | 2.5.1.72 | Hore_00620 or MetaCyc_GHB1_79_MONOMER | -

Genes: Hore_00630, MetaCyc_GHB1_80_MONOMER, Hore_00620, MetaCyc_GHB1_79_MONOMER, Hore_00640, MetaCyc_GHB1_81_MONOMER, Hore_08830, Hore_06960, Hore_13410, MetaCyc_GHB1_1393_MONOMER, Hore_19030, MetaCyc_GHB1_1969_MONOMER, Hore_06990, MetaCyc_GHB1_735_MONOMER, MetaCyc_GHB1_922_MONOMER, Hore_06550, MetaCyc_GHB1_691_MONOMER, MetaCyc_GHB1_1792_MONOMER, MetaCyc_GHB1_1794_MONOMER